One subsystem of Stanieria-Cyanosphaera (paromita98/RECONSTRUCTION-OF-GENOME-SCALE-METABOLIC-MODEL), a genome-scale metabolic model of Stanieria cyanosphaera: 7 reactions.

1. Acetamide amidohydrolase, EC 3.5.1.4
   H2O + Acetamide -> NH3 + Acetate  (cytosol)
   KEGG R00321; MetaNetX MNXR95815

2. 2-phenylacetamide amidohydrolase, EC 3.5.1.4
   H2O + H+ + 2-Phenylacetamide -> NH3 + PACT  (cytosol)
   KEGG R02540; MetaNetX MNXR95813

3. Indole-3-acetamide amidohydrolase, EC 3.5.1.4
   H2O + Indole-3-acetamide -> NH3 + Indoleacetate  (cytosol)
   KEGG R03096; MetaNetX MNXR95814

4. 4-Guanidinobutanamide amidohydrolase, EC 3.5.1.4
   H2O + 4-Guanidinobutanamide -> NH3 + 4-Guanidinobutanoate  (cytosol)
   KEGG R03180; MetaNetX MNXR95812

5. AMID5, EC 3.5.1.4
   H2O + Acrylamide -> NH3 + Acrylate  (cytosol)
   KEGG R05551; MetaNetX MNXR95816

6. Acylamide aminohydrolase, EC 3.5.1.4
   H2O + Benzamide -> NH3 + Benzoate  (cytosol)
   KEGG R05590; MetaNetX MNXR109702

7. Monocarboxylic acid amide amidohydrolase, EC 3.5.1.4
   H2O + Monocarboxylic acid amide -> NH3 + Carboxylic acid  (cytosol)
   KEGG R03909; MetaNetX MNXR108518

Subsystem: indole-3-acetate biosynthesis IV (bacteria)